A KEGG organism pathway
Organism: Borrelia crocidurae (Prokaryotes > Bacteria > Spirochaetota > Borrelia)
Genes are placed on KEGG's reference pathway by orthology. The organism may not use every step.

[Reaction sequence 1]
Step 1: Glycerone phosphate <=> D-Glyceraldehyde 3-phosphate. D-Glyceraldehyde 3-phosphate <=> Glycerone phosphate (R01015, EC 5.3.1.1). Catalysed by triosephosphate isomerase (TIM): Q7M_58.
Step 2: D-Glyceraldehyde 3-phosphate <=> 3-Phospho-D-glyceroyl phosphate. D-Glyceraldehyde 3-phosphate + Orthophosphate + NAD+ <=> 3-Phospho-D-glyceroyl phosphate + NADH + H+ (R01061, EC 1.2.1.12). Catalysed by glyceraldehyde 3-phosphate dehydrogenase (phosphorylating): Q7M_60.
Step 3: 3-Phospho-D-glyceroyl phosphate <=> 3-Phospho-D-glycerate. ATP + 3-Phospho-D-glycerate <=> ADP + 3-Phospho-D-glyceroyl phosphate (R01512, EC 2.7.2.3). Catalysed by phosphoglycerate kinase: Q7M_59.
Step 4: 3-Phospho-D-glycerate <=> 2-Phospho-D-glycerate. 2-Phospho-D-glycerate <=> 3-Phospho-D-glycerate (R01518, EC 5.4.2.11). Catalysed by 2,3-bisphosphoglycerate-dependent phosphoglycerate mutase: Q7M_667.
Step 5: 2-Phospho-D-glycerate <=> Phosphoenolpyruvate. 2-Phospho-D-glycerate <=> Phosphoenolpyruvate + H2O (R00658, EC 4.2.1.11). Catalysed by enolase 1/2/3: Q7M_345.
Step 6: Phosphoenolpyruvate => Pyruvate. ATP + Pyruvate <=> ADP + Phosphoenolpyruvate (R00200, EC 2.7.1.40). Catalysed by pyruvate kinase: Q7M_357.

[Reaction sequence 2 (genes listed for only part of it)]
Step 1: L-Methionine => S-Adenosyl-L-methionine. Orthophosphate + Diphosphate + S-Adenosyl-L-methionine <=> ATP + L-Methionine + H2O (R00177, EC 2.5.1.6). Catalysed by S-adenosylmethionine synthetase: Q7M_383.
Step 2: S-Adenosyl-L-methionine => S-Adenosyl-L-homocysteine. Reaction R10404. No gene is listed for this step.
Step 3: S-Adenosyl-L-homocysteine => S-Ribosyl-L-homocysteine. S-Adenosyl-L-homocysteine + H2O <=> S-Ribosyl-L-homocysteine + Adenine (R00194, EC 3.2.2.9). Catalysed by adenosylhomocysteine nucleosidase: Q7M_382.
Step 4: S-Ribosyl-L-homocysteine => L-Homocysteine. S-Ribosyl-L-homocysteine <=> (S)-4,5-Dihydroxypentane-2,3-dione + L-Homocysteine (R01291, EC 4.4.1.21). Catalysed by S-ribosylhomocysteine lyase: Q7M_384.
Step 5: L-Homocysteine => L-Cystathionine. Reaction R10305. No gene is listed for this step.
Step 6: L-Cystathionine => L-Cysteine. Reaction R01001. No gene is listed for this step.

[Reaction sequence 3 (genes listed for only part of it)]
Step 1: D-Ribulose 5-phosphate + Formaldehyde <=> D-arabino-Hex-3-ulose 6-phosphate. Reaction R05338. No gene is listed for this step.
Step 2: D-arabino-Hex-3-ulose 6-phosphate <=> D-Fructose 6-phosphate. Reaction R05339. No gene is listed for this step.
Step 3: D-Fructose 6-phosphate <=> D-Fructose 1,6-bisphosphate. ATP + D-Fructose 6-phosphate <=> ADP + D-Fructose 1,6-bisphosphate (R00756, EC 2.7.1.11). Catalysed by 6-phosphofructokinase 1: Q7M_738.
Step 4: D-Fructose 1,6-bisphosphate <=> D-Glyceraldehyde 3-phosphate. D-Fructose 1,6-bisphosphate <=> Glycerone phosphate + D-Glyceraldehyde 3-phosphate (R01068, EC 4.1.2.13). Catalysed by fructose-bisphosphate aldolase, class II: Q7M_450.

[Further reactions]
- N-Succinyl-LL-2,6-diaminoheptanedioate => LL-2,6-Diaminoheptanedioate. N-Succinyl-LL-2,6-diaminoheptanedioate + H2O <=> Succinate + LL-2,6-Diaminoheptanedioate (R02734, EC 3.5.1.18). Catalysed by succinyl-diaminopimelate desuccinylase: Q7M_579.
- Carbamoyl phosphate + L-Ornithine => L-Citrulline. Carbamoyl phosphate + L-Ornithine <=> Orthophosphate + L-Citrulline (R01398, EC 2.1.3.3). Catalysed by ornithine carbamoyltransferase: Q7M_862.
- D-Ribulose 5-phosphate <=> D-Ribose 5-phosphate. D-Ribose 5-phosphate <=> D-Ribulose 5-phosphate (R01056, EC 5.3.1.6). Catalysed by ribose 5-phosphate isomerase A: Q7M_666.
- D-Ribose 5-phosphate => 5-Phospho-alpha-D-ribose 1-diphosphate. ATP + D-Ribose 5-phosphate <=> AMP + 5-Phospho-alpha-D-ribose 1-diphosphate (R01049, EC 2.7.6.1). Catalysed by ribose-phosphate pyrophosphokinase: Q7M_550.
- Glycine <=> L-Serine. 5,10-Methylenetetrahydrofolate + Glycine + H2O <=> Tetrahydrofolate + L-Serine (R00945, EC 2.1.2.1). Catalysed by glycine hydroxymethyltransferase: Q7M_610.

The pathway described above: Biosynthesis of amino acids - Borrelia crocidurae
KEGG pathway bcw01230
Class: Pathway map

[Modules complete in this genome]
- Glycolysis, core module involving three-carbon compounds (M00002)
- PRPP biosynthesis, ribose-5P => PRPP (M00005)
